One subsystem of AGORA2 Salmonella enterica subsp enterica serovar Enteritidis str 642044 8 1, a genome-scale metabolic model of Salmonella enterica subsp enterica serovar Enteritidis str 642044 8 1, version 2.01: 6 reactions and 4 genes.

reaction | equation | compartment | EC | gene rule | PMID
UDP-apiose:apigenin 7-O-beta-D-glucoside 2-O-beta-D-apiofuranosyltransferase | Apigenin 7-O-beta-D-glucoside + UDP-apiose <=> Apigenin 7-O-[beta-D-apiosyl-(1->2)-beta-D-glucoside] + H+ + UDP | cytosol | - | SEEE4441_RS44625 | -
arabinotriose arabinosidase, periplasmatic | Arabinotriose + 2 H2O => 3 L-arabinose | periplasm | - | - | -
ATP:L-arabinose 1-phosphotransferase | L-arabinose + ATP <=> ADP + beta-L-Arabinose 1-phosphate | cytosol | - | SEEE4441_RS39795 or WP_000143967.1 | -
a-galactosidase (melibiose) | H2O + Melibiose => D-Galactose + D-glucose | cytosol | 3.2.1.22 | SEEE4441_RS32215 | -
a-galactosidase (stachyose) | H2O + Stachyose <=> D-Galactose + Raffinose | cytosol | 3.2.1.22 | SEEE4441_RS32215 | -
Raffinose galactohydrolase | H2O + Raffinose => D-Galactose + Sucrose | cytosol | 3.2.1.22 | SEEE4441_RS32215 | -

Genes: SEEE4441_RS44625, SEEE4441_RS39795, WP_000143967.1, SEEE4441_RS32215

Subsystem: Plant polysaccharide degradation